A KEGG organism pathway
Organism: Salmonella enterica subsp. enterica serovar Paratyphi B (Prokaryotes > Bacteria > Enterobacteria > Salmonella)
Projected from a reference pathway through KEGG orthologs, so not all of it need apply to this organism.

Reactions
- D-Glucose 1-phosphate => dTDP-glucose. dTTP + D-Glucose 1-phosphate <=> Diphosphate + dTDP-glucose (R02328, EC 2.7.7.24). Catalysed by glucose-1-phosphate thymidylyltransferase: SPAB_00935, SPAB_04868.
- dTDP-glucose => dTDP-4-oxo-6-deoxy-D-glucose. dTDP-glucose <=> dTDP-4-oxo-6-deoxy-D-glucose + H2O (R06513, EC 4.2.1.46). Catalysed by dTDP-glucose 4,6-dehydratase: SPAB_00933, SPAB_04867.

The pathway described above: Acarbose and validamycin biosynthesis - Salmonella enterica subsp. enterica serovar Paratyphi B
KEGG pathway spq00525
Class: Metabolism > Biosynthesis of other secondary metabolites
